One subsystem of m9-EX_sbt__D_e10.0-EX_arg__L_e10.0Context_Model (extrevaro/e-merlin), a genome-scale metabolic model of Escherichia coli str. K-12 substr. MG1655: 15 reactions and 17 genes.
The model file names no subsystems; reactions are grouped by the subsystem or pathway that their identifiers have in BiGG, VMH, KEGG or MetaCyc, so a group may be only a fragment of its pathway.

- L-Aspartate + ATP C10H12N5O13P3 <=> 4-Phospho-L-aspartate + ADP C10H12N5O10P2 in the cytosol. Aspartate kinase (EC 2.7.2.4), encoded by thrA or metL or lysC.
- L-Aspartate 4-semialdehyde + Nicotinamide adenine dinucleotide phosphate + Phosphate <=> 4-Phospho-L-aspartate + H+ + Nicotinamide adenine dinucleotide phosphate - reduced in the cytosol. Aspartate-semialdehyde dehydrogenase (EC 1.2.1.11), encoded by asd.
- Aminoacetone + H+ + Nicotinamide adenine dinucleotide - reduced <=> 1-Aminopropan-2-ol + Nicotinamide adenine dinucleotide in the cytosol. Aminopropanol dehydrogenase reversible (EC 1.1.1.75, 2.3.1.37), encoded by gldA.
- L-Homoserine + Nicotinamide adenine dinucleotide phosphate <=> L-Aspartate 4-semialdehyde + H+ + Nicotinamide adenine dinucleotide phosphate - reduced in the cytosol. Homoserine dehydrogenase (NADPH) (EC 1.1.1.3), encoded by thrA or metL.
- L-Aspartate 4-semialdehyde + Pyruvate => 2,3-Dihydrodipicolinate + 2 H2O + H+ in the cytosol. Dihydrodipicolinate synthase, encoded by dapA.
- 2,3-Dihydrodipicolinate + H+ + Nicotinamide adenine dinucleotide phosphate - reduced => Nicotinamide adenine dinucleotide phosphate + 2,3,4,5-Tetrahydrodipicolinate in the cytosol. Dihydrodipicolinate reductase (NADPH) (EC 1.3.1.26), encoded by dapB.
- H2O + Succinyl-CoA + 2,3,4,5-Tetrahydrodipicolinate => Coenzyme A + N-Succinyl-2-L-amino-6-oxoheptanedioate in the cytosol. Tetrahydrodipicolinate succinylase (EC 2.3.1.117), encoded by dapD.
- 2-Oxoglutarate + N-Succinyl-LL-2,6-diaminoheptanedioate <=> L-Glutamate + N-Succinyl-2-L-amino-6-oxoheptanedioate in the cytosol. Succinyldiaminopimelate transaminase (EC 2.6.1.17), encoded by argD.
- ATP C10H12N5O13P3 + L-Homoserine => ADP C10H12N5O10P2 + H+ + O-Phospho-L-homoserine in the cytosol. Homoserine kinase (EC 2.7.1.39), encoded by thrB.
- H2O + O-Phospho-L-homoserine => Phosphate + L-Threonine in the cytosol. Threonine synthase (EC 4.2.3.1), encoded by thrC.
- H2O + N-Succinyl-LL-2,6-diaminoheptanedioate => LL-2,6-Diaminoheptanedioate + Succinate in the cytosol. Succinyl-diaminopimelate desuccinylase (EC 3.5.1.18), encoded by dapE.
- LL-2,6-Diaminoheptanedioate <=> Meso-2,6-Diaminoheptanedioate in the cytosol. Diaminopimelate epimerase (EC 5.1.1.7), encoded by dapF.
- Meso-2,6-Diaminoheptanedioate + H+ => CO2 + L-Lysine in the cytosol. Diaminopimelate decarboxylase (EC 4.1.1.20), encoded by lysA.
- H+ + L-Lysine => 1,5-Diaminopentane + CO2 in the cytosol. Lysine decarboxylase (EC 4.1.1.18), encoded by ldcC or cadA.
- H2O + L-Threonine O-3-phosphate => Phosphate + L-Threonine in the periplasm. Phospho-L-threonine phosphatase (periplasmic) (EC 3.1.3), encoded by aphA.

Genes: thrA, metL, lysC, gldA, lysA, dapF, dapB, dapA, asd, thrB, ldcC, cadA, dapE, argD, aphA, thrC, dapD

Subsystem: Threonine and Lysine Metabolism